Path2Models BMID000000141299: Retinol metabolism
Organism: Mycoplasma putrefaciens (strain ATCC 15718 / NCTC 10155 / C30 KS-1 / KS-1)
2 reactions and 1 gene.
The model assigns no subsystems; reactions are grouped by the KEGG pathway of their KEGG reaction, so a group may be only a fragment of its pathway. Arrows are two-way because the pipeline did not curate directions.

- H(+) + NADH(2-) + retinal <=> all-trans-retinol + NAD(+) in the intracellular. retinol:NAD+ oxidoreductase (EC 1.1.1.1, 1.1.1.105), encoded by MPUT_0517.
- H(+) + retinal + NADPH <=> all-trans-retinol + NADP(+) in the intracellular. retinol: NADP+ oxidoreductase (EC 1.1.1.-, 1.1.1.105, 1.1.1.300), encoded by MPUT_0517.